One subsystem of Community_model_SEED_model (cshenry/fba_tools), a genome-scale metabolic model of an organism or community that the file does not name: 5 reactions and 7 genes.
The model file names no subsystems; reactions are grouped by the subsystem or pathway that their identifiers have in BiGG, VMH, KEGG or MetaCyc, so a group may be only a fragment of its pathway.

- 3-phosphoadenylylsulfate + trdrd -> Adenosine 3-5-bisphosphate + H+ + Sulfite + trdox in the cytosol_1. adenosine 3 5 bisphosphate sulfite oxidized thioredoxin oxidoreductase 3 phosphoadenosine 5 phosphosulfate forming c1 (EC 1.8.4.8), encoded by CCESR16_IDBA.bin.002.genome.CDS.4369 and CCESR16_IDBA.bin.002.genome.CDS.4369.
- APS + FADH2 -> FAD + AMP + 2 H+ + Sulfite in the cytosol_2. AMP sulfite acceptor oxidoreductase adenosine 5 phosphosulfate forming c2 (EC 1.8.99.2), encoded by CCESR16_IDBA.bin.001.genome.CDS.6560 and CCESR16_IDBA.bin.001.genome.CDS.6559.
- 3-phosphoadenylylsulfate + trdrd <-> Adenosine 3-5-bisphosphate + H+ + Sulfite + trdox in the cytosol_2. adenosine 3 5 bisphosphate sulfite oxidized thioredoxin oxidoreductase 3 phosphoadenosine 5 phosphosulfate forming c2 (EC 1.8.4.8), encoded by CCESR16_IDBA.bin.001.genome.CDS.3180 and unknown gene.
- 3 H2O + 3 NADP + H2S <-> 3 NADPH + 3 H+ + Sulfite in the cytosol_2. hydrogen sulfide NADP plus oxidoreductase c2 (EC 1.8.1.2, 1.8.2.2), encoded by CCESR16_IDBA.bin.001.genome.CDS.3182 and unknown gene.
- O2 + FMNH2 + methanesulfonate -> H2O + FMN + Formaldehyde + H+ + Sulfite in the cytosol_2. FMNH2 dependent monooxygenase methanesulfonate c2 (EC 1.14.14.34), encoded by CCESR16_IDBA.bin.001.genome.CDS.4273 or CCESR16_IDBA.bin.001.genome.CDS.5223.

Genes: CCESR16_IDBA.bin.002.genome.CDS.4369, CCESR16_IDBA.bin.001.genome.CDS.6560, CCESR16_IDBA.bin.001.genome.CDS.6559, CCESR16_IDBA.bin.001.genome.CDS.3180, CCESR16_IDBA.bin.001.genome.CDS.4273, CCESR16_IDBA.bin.001.genome.CDS.5223, CCESR16_IDBA.bin.001.genome.CDS.3182

Subsystem: Sulfur metabolism